Phenylalanine, tyrosine and tryptophan biosynthesis in Saccharomyces cerevisiae S288C
Subsystem of Model Exported from COBRA Toolbox (hongzhonglu/yeast_GEM_multi_omics_analysis), a genome-scale metabolic model of Saccharomyces cerevisiae S288C. It holds 18 reactions and 13 genes.

1. 2-deoxy-D-arabino-heptulosonate 7-phosphate synthetase
   D-erythrose 4-phosphate + H2O + phosphoenolpyruvate → 7-phospho-2-dehydro-3-deoxy-D-arabino-heptonic acid + phosphate  (cytoplasm)
   Genes: ARO3 [YDR035W] or ARO4 [YBR249C]

2. 3-deoxy-D-arabino-heptulosonate 7-phosphate synthetase
   D-erythrose 4-phosphate + H2O + phosphoenolpyruvate → 7-phospho-2-dehydro-3-deoxy-D-arabino-heptonic acid + phosphate  (cytoplasm)
   Genes: ARO4 [YBR249C] or ARO3 [YDR035W]

3. 3-dehydroquinate synthase
   7-phospho-2-dehydro-3-deoxy-D-arabino-heptonic acid → 3-dehydroquinate + phosphate  (cytoplasm)
   Genes: ARO1 [YDR127W]

4. 3-dehydroquinate dehydratase
   3-dehydroquinate → 3-dehydroshikimate + H2O  (cytoplasm)
   Genes: ARO1 [YDR127W]

5. shikimate dehydrogenase
   3-dehydroshikimate + H+ + NADPH → NADP(+) + shikimate  (cytoplasm)
   Genes: ARO1 [YDR127W]

6. prephenate dehydrogenase (NADP)
   NADP(+) + prephenate → 3-(4-hydroxyphenyl)pyruvate + carbon dioxide + NADPH  (cytoplasm)
   Genes: TYR1 [YBR166C]

7. shikimate kinase
   ATP + shikimate → 3-phosphoshikimic acid + ADP + H+  (cytoplasm)
   Genes: ARO1 [YDR127W]

8. 3-phosphoshikimate 1-carboxyvinyltransferase
   3-phosphoshikimic acid + phosphoenolpyruvate → 5-O-(1-carboxyvinyl)-3-phosphoshikimic acid + phosphate  (cytoplasm)
   Genes: ARO1 [YDR127W]

9. chorismate synthase
   5-O-(1-carboxyvinyl)-3-phosphoshikimic acid → chorismate + phosphate  (cytoplasm)
   Genes: ARO2 [YGL148W]

10. anthranilate synthase
   chorismate + L-glutamine → anthranilate + H+ + L-glutamate + pyruvate  (cytoplasm)
   Genes: TRP2 [YER090W] and TRP3 [YKL211C]

11. anthranilate phosphoribosyltransferase
   anthranilate + PRPP → diphosphate + N-(5-phospho-beta-D-ribosyl)anthranilate  (cytoplasm)
   Genes: TRP4 [YDR354W]

12. phosphoribosylanthranilate isomerase
   N-(5-phospho-beta-D-ribosyl)anthranilate → 1-(2-carboxyphenylamino)-1-deoxy-D-ribulose 5-phosphate  (cytoplasm)
   Genes: TRP1 [YDR007W]

13. indole-3-glycerol-phosphate synthase
   1-(2-carboxyphenylamino)-1-deoxy-D-ribulose 5-phosphate + H+ → 1-C-(indol-3-yl)glycerol 3-phosphate + carbon dioxide + H2O  (cytoplasm)
   Genes: TRP3 [YKL211C]

14. tryptophan synthase (indoleglycerol phosphate)
   1-C-(indol-3-yl)glycerol 3-phosphate + L-serine → glyceraldehyde 3-phosphate + H2O + L-tryptophan  (cytoplasm)
   Genes: TRP5 [YGL026C]

15. tryptophan transaminase
   2-oxoglutarate + L-tryptophan → indole-3-pyruvate + L-glutamate  (cytoplasm)
   Genes: ARO8 [YGL202W]

16. phenylalanine transaminase
   2-oxoglutarate + L-phenylalanine ⇌ keto-phenylpyruvate + L-glutamate  (cytoplasm)
   Genes: ARO8 [YGL202W]
   Note: MetaNetX ID curated (PR #220)

17. chorismate mutase
   chorismate → prephenate  (cytoplasm)
   Genes: ARO7 [YPR060C]

18. prephenate dehydratase
   H+ + prephenate → carbon dioxide + H2O + keto-phenylpyruvate  (cytoplasm)
   Genes: PHA2 [YNL316C]
   Note: MetaNetX ID curated (PR #220)

Genes: ARO3, ARO4, ARO1, TRP4, TRP2, TRP3, ARO7, ARO2, ARO8, TRP1, PHA2, TYR1, TRP5